A KEGG organism pathway
Organism: Erythrobacter sp. 3-20A1M (Prokaryotes > Bacteria > Alphaproteobacteria > Erythrobacter)
The steps and any description are KEGG's general ones. This genome's genes are matched to them by orthology.
Only part of this genome's gene assignments is listed here.

Reaction sequence 1
(1) L-Glutamate => gamma-L-Glutamyl-L-cysteine. ATP + L-Glutamate + L-Cysteine <=> ADP + Orthophosphate + gamma-L-Glutamyl-L-cysteine (R00894, EC 6.3.2.2). Catalysed by glutamate---cysteine ligase: F7D01_11345.
(2) gamma-L-Glutamyl-L-cysteine => Glutathione. ATP + gamma-L-Glutamyl-L-cysteine + Glycine <=> ADP + Orthophosphate + Glutathione (R00497, EC 6.3.2.3). Catalysed by glutathione synthase: gshB (F7D01_14825).

Further reactions
  5-Oxoproline => L-Glutamate. ATP + 5-Oxoproline + 2 H2O <=> ADP + Orthophosphate + L-Glutamate (R00251, EC 3.5.2.9). Catalysed by 5-oxoprolinase (ATP-hydrolysing): F7D01_09660.
  NADPH + Glutathione disulfide => NADP+ + Glutathione. 2 Glutathione + NADP+ <=> Glutathione disulfide + NADPH + H+ (R00115, EC 1.8.1.7). Catalysed by glutathione reductase (NADPH): F7D01_08220, gorA (F7D01_13310).
  Glutathione => Cys-Gly + L-Glutamate. Glutathione + H2O <=> Cys-Gly + L-Glutamate (R00494, EC 3.4.19.13). Catalysed by gamma-glutamyltranspeptidase / glutathione hydrolase: ggt (F7D01_06370).
  Cys-Gly => Glycine + L-Cysteine. Cys-Gly + H2O <=> L-Cysteine + Glycine (R00899, EC 3.4.11.1, 3.4.11.2). Catalysed by leucyl aminopeptidase: F7D01_02190, F7D01_03060; aminopeptidase N: pepN (F7D01_06980).
  Glutathione + L-Amino acid => (5-L-Glutamyl)-L-amino acid + Cys-Gly. Glutathione + L-Amino acid <=> Cys-Gly + (5-L-Glutamyl)-L-amino acid (R01262, EC 2.3.2.2). Catalysed by gamma-glutamyltranspeptidase / glutathione hydrolase: ggt.
  RX + Glutathione => R-S-Glutathione. RX + Glutathione <=> Halide + R-S-Glutathione (R03522, EC 2.5.1.18). Catalysed by glutathione S-transferase: F7D01_05100, F7D01_09980, F7D01_11075, F7D01_11110, F7D01_13205, F7D01_13330.
  R-S-Glutathione => R-S-Cysteinylglycine + L-Glutamate. R-S-Glutathione + H2O <=> R-S-Cysteinylglycine + L-Glutamate (R03916, EC 2.3.2.2). Catalysed by gamma-glutamyltranspeptidase / glutathione hydrolase: ggt.
  R-S-Cysteinylglycine => S-Substituted L-cysteine + Glycine. R-S-Cysteinylglycine + H2O <=> S-Substituted L-cysteine + Glycine (R04951, EC 3.4.11.1, 3.4.11.2). Catalysed by leucyl aminopeptidase: F7D01_02190, F7D01_03060; aminopeptidase N: pepN.
  Glutathione => Glutathione disulfide. 2 Glutathione + ROOH <=> Glutathione disulfide + H2O + ROH (R12578, EC 1.11.1.27). Catalysed by glutaredoxin/glutathione-dependent peroxiredoxin: F7D01_13420.
  NADP+ => NADPH. Isocitrate + NADP+ <=> 2-Oxoglutarate + CO2 + NADPH + H+ (R00267, EC 1.1.1.42). Catalysed by isocitrate dehydrogenase: F7D01_01080.
  NADP+ => NADPH. beta-D-Glucose 6-phosphate + NADP+ <=> D-Glucono-1,5-lactone 6-phosphate + NADPH + H+ (R02736, EC 1.1.1.363, 1.1.1.49). Catalysed by glucose-6-phosphate 1-dehydrogenase: zwf (F7D01_04490).
  L-Ornithine => Putrescine. L-Ornithine <=> Putrescine + CO2 (R00670, EC 4.1.1.17). Catalysed by ornithine decarboxylase: F7D01_13195.

Name of this pathway: Glutathione metabolism - Erythrobacter sp. 3-20A1M
KEGG pathway eryz00480
Class: Metabolism > Metabolism of other amino acids

Modules complete in this genome
  Glutathione biosynthesis, glutamate => glutathione (M00118)
